AGORA2 Salmonella enterica subsp enterica serovar Javiana str CFSAN001992: Peptide metabolism
Organism: Salmonella enterica subsp enterica serovar Javiana str CFSAN001992
18 reactions and 10 genes.

- L-alanyl-L-aspartate + H2O <=> L-alanine + L-aspartate in the cytosol. Hydrolysis of L-alanyl-L-aspartate (EC 3.4.11.23), encoded by (SEEJ0720_RS26085 or WP_001018214.1) or SEEJ0720_RS39480 or SEEJ0720_RS34200 or SEEJ0720_RS43485 or SEEJ0720_RS40775 or SEEJ0720_RS35465 or (WP_000133546.1 or SEEJ0720_RS46540) or (SEEJ0720_RS34710 or SEEJ0720_RS35465).
- L-alanyl-L-glutamine + H2O <=> L-alanine + L-glutamine in the cytosol. Hydrolysis of L-alanyl-L-glutamine (EC 3.4.11.23), encoded by (WP_001018214.1 or SEEJ0720_RS26085) or SEEJ0720_RS39480 or SEEJ0720_RS34200 or SEEJ0720_RS43485 or SEEJ0720_RS40775 or SEEJ0720_RS35465 or (WP_000133546.1 or SEEJ0720_RS46540) or (SEEJ0720_RS34710 or SEEJ0720_RS35465).
- L-alanyl-L-glutamate + H2O <=> L-alanine + L-glutamate in the cytosol. Hydrolysis of L-alanyl-L-glutamate (EC 3.4.11.23), encoded by (SEEJ0720_RS26085 or WP_001018214.1) or SEEJ0720_RS39480 or SEEJ0720_RS34200 or SEEJ0720_RS43485 or SEEJ0720_RS40775 or SEEJ0720_RS35465 or (WP_000133546.1 or SEEJ0720_RS46540) or (SEEJ0720_RS35465 or SEEJ0720_RS34710).
- L-alanylglycine + H2O <=> L-alanine + Glycine in the cytosol. Hydrolysis of L-alanylglycine (EC 3.4.11.23), encoded by (SEEJ0720_RS26085 or WP_001018214.1) or SEEJ0720_RS39480 or SEEJ0720_RS34200 or SEEJ0720_RS43485 or SEEJ0720_RS40775 or SEEJ0720_RS35465 or (WP_000133546.1 or SEEJ0720_RS46540) or (SEEJ0720_RS35465 or SEEJ0720_RS34710).
- L-alanyl-L-histidine + H2O <=> L-alanine + L-histidine in the cytosol. Hydrolysis of L-alanyl-L-histidine (EC 3.4.11.23), encoded by (WP_001018214.1 or SEEJ0720_RS26085) or SEEJ0720_RS39480 or SEEJ0720_RS34200 or SEEJ0720_RS43485 or SEEJ0720_RS40775 or SEEJ0720_RS35465 or (WP_000133546.1 or SEEJ0720_RS46540) or (SEEJ0720_RS35465 or SEEJ0720_RS34710).
- L-alanyl-L-leucine + H2O <=> L-alanine + L-leucine in the cytosol. Hydrolysis of L-alanyl-L-leucine (EC 3.4.11.23), encoded by (SEEJ0720_RS26085 or WP_001018214.1) or SEEJ0720_RS39480 or SEEJ0720_RS34200 or SEEJ0720_RS43485 or SEEJ0720_RS40775 or SEEJ0720_RS35465 or (SEEJ0720_RS46540 or WP_000133546.1) or (SEEJ0720_RS34710 or SEEJ0720_RS35465).
- L-alanyl-L-threonine + H2O <=> L-alanine + L-threonine in the cytosol. Hydrolysis of L-alanyl-L-threonine (EC 3.4.11.23), encoded by (SEEJ0720_RS26085 or WP_001018214.1) or SEEJ0720_RS39480 or SEEJ0720_RS34200 or SEEJ0720_RS43485 or SEEJ0720_RS40775 or SEEJ0720_RS35465 or (SEEJ0720_RS46540 or WP_000133546.1) or (SEEJ0720_RS34710 or SEEJ0720_RS35465).
- H2O + L-methionyl-L-alanine <=> L-alanine + L-methionine in the cytosol. Hydrolysis of L-methionyl-L-alanine (EC 3.4.11.23), encoded by (WP_001018214.1 or SEEJ0720_RS26085) or SEEJ0720_RS39480 or SEEJ0720_RS34200 or SEEJ0720_RS43485 or SEEJ0720_RS40775 or SEEJ0720_RS35465 or (WP_000133546.1 or SEEJ0720_RS46540) or (SEEJ0720_RS35465 or SEEJ0720_RS34710).
- Glycyl-L-methionine + H2O <=> Glycine + L-methionine in the cytosol. Hydrolysis of Glycyl-L-methionine (EC 3.4.11.23), encoded by (WP_001018214.1 or SEEJ0720_RS26085) or SEEJ0720_RS39480 or SEEJ0720_RS34200 or SEEJ0720_RS43485 or SEEJ0720_RS40775 or SEEJ0720_RS35465 or (SEEJ0720_RS46540 or WP_000133546.1) or (SEEJ0720_RS35465 or SEEJ0720_RS34710).
- Glycyl-L-asparagine + H2O <=> L-asparagine + Glycine in the cytosol. Hydrolysis of Glycyl-L-asparagine (EC 3.4.11.23), encoded by (WP_001018214.1 or SEEJ0720_RS26085) or SEEJ0720_RS39480 or SEEJ0720_RS34200 or SEEJ0720_RS43485 or SEEJ0720_RS40775 or SEEJ0720_RS35465 or (SEEJ0720_RS46540 or WP_000133546.1) or (SEEJ0720_RS34710 or SEEJ0720_RS35465).
- Glycyl-L-aspartate + H2O <=> L-aspartate + Glycine in the cytosol. Hydrolysis of Glycyl-L-aspartate (EC 3.4.11.23), encoded by (WP_001018214.1 or SEEJ0720_RS26085) or SEEJ0720_RS39480 or SEEJ0720_RS34200 or SEEJ0720_RS43485 or SEEJ0720_RS40775 or SEEJ0720_RS35465 or (SEEJ0720_RS46540 or WP_000133546.1) or (SEEJ0720_RS34710 or SEEJ0720_RS35465).
- Glycyl-L-glutamine + H2O <=> L-glutamine + Glycine in the cytosol. Hydrolysis of Glycyl-L-glutamine (EC 3.4.11.23), encoded by (WP_001018214.1 or SEEJ0720_RS26085) or SEEJ0720_RS39480 or SEEJ0720_RS34200 or SEEJ0720_RS43485 or SEEJ0720_RS40775 or SEEJ0720_RS35465 or (WP_000133546.1 or SEEJ0720_RS46540) or (SEEJ0720_RS35465 or SEEJ0720_RS34710).
- Glycyl-L-glutamate + H2O <=> L-glutamate + Glycine in the cytosol. Hydrolysis of Glycyl-L-glutamate (EC 3.4.11.23), encoded by (WP_001018214.1 or SEEJ0720_RS26085) or SEEJ0720_RS39480 or SEEJ0720_RS34200 or SEEJ0720_RS43485 or SEEJ0720_RS40775 or SEEJ0720_RS35465 or (SEEJ0720_RS46540 or WP_000133546.1) or (SEEJ0720_RS34710 or SEEJ0720_RS35465).
- Glycylleucine + H2O <=> Glycine + L-leucine in the cytosol. Hydrolysis of Glycylleucine (EC 3.4.11.2), encoded by (WP_001018214.1 or SEEJ0720_RS26085) or SEEJ0720_RS39480 or SEEJ0720_RS34200 or SEEJ0720_RS43485 or SEEJ0720_RS40775 or SEEJ0720_RS35465 or (SEEJ0720_RS46540 or WP_000133546.1) or (SEEJ0720_RS35465 or SEEJ0720_RS34710).
- Glycylphenylalanine + H2O <=> Glycine + L-phenylalanine in the cytosol. Hydrolysis of Glycylphenylalanine (EC 3.4.11.2), encoded by (WP_001018214.1 or SEEJ0720_RS26085) or SEEJ0720_RS39480 or SEEJ0720_RS34200 or SEEJ0720_RS43485 or SEEJ0720_RS40775 or SEEJ0720_RS35465 or (SEEJ0720_RS46540 or WP_000133546.1) or (SEEJ0720_RS35465 or SEEJ0720_RS34710).
- Glycylproline + H2O <=> Glycine + L-proline in the cytosol. Hydrolysis of Prolylglycine (EC 3.4.13.18), encoded by (SEEJ0720_RS26085 or WP_001018214.1) or SEEJ0720_RS39480 or SEEJ0720_RS34200 or SEEJ0720_RS43485 or SEEJ0720_RS40775 or SEEJ0720_RS35465 or (WP_000133546.1 or SEEJ0720_RS46540) or (SEEJ0720_RS35465 or SEEJ0720_RS34710).
- Glycyl-L-tyrosine + H2O <=> Glycine + L-tyrosine in the cytosol. Hydrolysis of Glycyl-L-tyrosine (EC 3.4.11.23), encoded by (SEEJ0720_RS26085 or WP_001018214.1) or SEEJ0720_RS39480 or SEEJ0720_RS34200 or SEEJ0720_RS43485 or SEEJ0720_RS40775 or SEEJ0720_RS35465 or (SEEJ0720_RS46540 or WP_000133546.1) or (SEEJ0720_RS35465 or SEEJ0720_RS34710).
- Gly-Cys + H2O => L-cysteine + Glycine in the cytosol. Gly-Cys aminopeptidase, encoded by (SEEJ0720_RS26085 or WP_001018214.1) or SEEJ0720_RS39480 or SEEJ0720_RS34200 or SEEJ0720_RS43485 or SEEJ0720_RS40775 or SEEJ0720_RS35465 or (SEEJ0720_RS46540 or WP_000133546.1) or (SEEJ0720_RS35465 or SEEJ0720_RS34710).

Genes: SEEJ0720_RS26085, WP_001018214.1, SEEJ0720_RS39480, SEEJ0720_RS34200, SEEJ0720_RS43485, SEEJ0720_RS40775, SEEJ0720_RS35465, WP_000133546.1, SEEJ0720_RS46540, SEEJ0720_RS34710